al2.chip9-batch8.240401_constrained (YahyaFarooqi/AntiGEM), a genome-scale metabolic model of Bacillus subtilis subsp. subtilis str. 168: subsystems with one or two reactions
The model file names no subsystems; reactions are grouped by the subsystem or pathway that their identifiers have in BiGG, VMH, KEGG or MetaCyc, so a group may be only a fragment of its pathway.

Ubiquinone and other terpenoid-quinone biosynthesis
- 2-Oxoglutarate + H+ + Isochorismate => 2-Succinyl-6-hydroxy-2,4-cyclohexadiene-1-carboxylate + CO2 + Pyruvate in the cytosol. 2 succinyl 6 hydroxy 2 4 cyclohexadiene 1 carboxylate synthase (EC 4.1.1.71, 4.2.99.20, 2.5.1.64, 2.2.1.9, 4.1.3.-), encoded by menD [BSU30820].

Methane metabolism
- Formate + NAD+ => CO2 + NADH in the cytosol. Formate dehydrogenase (EC 1.2.1.2), encoded by (fdhD [BSU36710] and yjgC [BSU12160]) or (fdhD [BSU36710] and yrhE [BSU27220]) or (fdhD [BSU36710] and yoaE [BSU18570]).

Fructose and mannose metabolism
- D-Fructose 1-phosphate => Dihydroxyacetone phosphate + D-Glyceraldehyde in the cytosol. D Fructose 1 phosphate D glyceraldehyde 3 phosphate lyase (EC 4.1.2.13), encoded by fbaA [BSU37120] or iolJ [BSU39670]. Closed in the default model.

Pyruvate metabolism
- Acetyl-CoA + Phosphate => Acetyl phosphate + CoA in the cytosol. Phosphotransacetylase (EC 2.3.1.8), encoded by pta [BSU37660].
- Acetyl phosphate + ADP => Acetate + ATP in the cytosol. Acetate kinase (EC 2.7.2.15, 2.7.2.1), encoded by ackA [BSU29470].

Carbohydrate Metabolism
- (S)-2-Acetolactate + H+ => R Acetoin + CO2 in the cytosol. Acetolactate decarboxylase (EC 4.1.1.5), encoded by alsD [BSU36000].

Sulfur metabolism
- Adenosine 5'-phosphosulfate + Reduced thioredoxin => AMP + 2 H+ + Sulfite + Oxidized thioredoxin in the cytosol. Adenosine 5'-phosphosulfate reductase; (EC 1.8.4.10), encoded by cysH [BSU15570].

Alternate Carbon, Butanediol Metabolism
- R Acetoin + CoA + NAD+ => Acetaldehyde + Acetyl-CoA + H+ + NADH in the cytosol. Acetoin dehydrogenase, encoded by (acuA [BSU29690] and acuB [BSU29700] and acuC [BSU29710]) or (acoA [BSU08060] and acoB [BSU08070] and acoC [BSU08080] and acoL [BSU08090]).

Coenzymes and prosthetic groups
- 1,4-Dihydroxy-2-naphthoate + All-trans-Heptaprenyl diphosphate + NAD+ => 2 Demethylmenaquinone 7 + CO2 + NADH + Diphosphate in the cytosol. 1 4 dihydroxy 2 naphthoate octaprenyltransferase, encoded by menA [BSU38490].
- 2 Demethylmenaquinone 7 + S-Adenosyl-L-methionine + NADPH => S-Adenosyl-L-homocysteine + Menaquinol 7 + NADP+ in the cytosol. S adenosylmethione2 demthylmenaquinone methyltransferase  menaquinone 7, encoded by menG [BSU22750].

Purine metabolism (De novo)
- 5-amino-1-(5-phospho-D-ribosyl)imidazole + ATP + CO2 + H2O => 5-amino-1-(5-phospho-D-ribosyl)imidazole-4-carboxylate + ADP + 2 H+ + Phosphate in the cytosol. Phosphoribosylaminoimidazole carboxylase  ATP dependent, encoded by purE [BSU06420] and purK [BSU06430].

Biomass and maintenance functions
- ATP + H2O => ADP + H+ + Phosphate in the cytosol. ATP maintenance requirement (EC 3.6.1.5, 3.6.3.34, 3.6.3.20, 3.6.3.53, 3.6.3.8, 3.6.3.32, 3.6.4.12, 3.6.3.48, 3.6.3.40, 3.6.3.9, 3.6.3.23, 3.6.3.22, 3.6.3.54, 3.6.3.1, 3.6.1.8, 3.6.3.29, 3.6.3.17, 3.6.3.50, 3.6.3.39, 3.6.3.19, 3.6.3.4, 3.6.3.35, 3.6.3.16, 3.6.4.4, 3.6.3.37, 3.6.4.8, 3.6.3.31, 3.6.3.6, 3.6.4.5, 3.6.3.52, 3.6.3.2, 3.6.3.14, 3.6.3.51, 3.6.3.25, 3.6.3.38, 3.6.3.33, 3.6.3.43, 3.6.4.10, 3.6.4.13, 3.6.3.3, 3.6.3.10, 3.6.3.24, 3.6.3.44, 3.6.3.15, 3.6.3.5, 3.6.1.3, 3.6.1.15, 3.6.4.2, 3.6.4.3, 3.6.3.42, 3.6.3.11, 3.6.3.28, 3.6.3.30, 3.6.4.1, 3.6.4.11, 3.6.3.47, 3.6.4.6, 3.6.3.36, 3.6.3.21, 3.6.3.12, 3.6.3.18, 3.6.3.26, 3.6.3.27, 3.6.3.7, 3.6.4.9, 3.6.4.7, 3.6.3.46, 3.6.3.41, 3.6.3.49), no gene assigned.
- 0.000367 10-Formyltetrahydrofolate + 0.266902 L-Alanine + 0.00467 AMP + 0.193021 L-Arginine + 0.147987 L-Asparagine + 0.148014 L-Aspartate + 105.053 ATP + 0.003205 Calcium + 5e-06 Cardiolipin B subtilis + 0.000251 CDP + 0.001042 CMP + 0.038902 CTP + 0.05699 L-Cysteine + 0.00011 Diglucosyl 1 2 diacylglycerol + 0.022982 DATP + 0.01738 DCTP + 0.017398 DGTP + 0.022899 DTTP + 0.00345 Iron (Fe3+) + 0.00018 GDP + 0.260335 L-Glutamine + 0.260378 L-Glutamate + 0.408288 Glycine + 0.000503 GMP + 0.003624 Glycerol teichoic acid n45 unlinked unsubstituted + 0.002347 Glycerol teichoic acid n45 unlinked D ala substituted + 0.001819 Glycerol teichoic acid n45 unlinked glucose substituted + 0.062667 GTP + 105 H2O + 0.081739 L-Histidine + 0.269905 L-Isoleucine + 0.706312 Potassium + 0.346445 L-Leucine + 7e-06 Lipoteichoic acid n24 linked glucose substituted + 6e-06 Lipoteichoic acid n24 linked N acetyl D glucosamine + 1.8e-05 Lipoteichoic acid n24 linked D alanine substituted + 1.5e-05 Lipoteichoic acid n24 linked unsubstituted + 0.323093 L-Lysine + 2.2e-05 Lysylphophatidylglycerol + 8.6e-05 Monoglucosyl 1 2 diacylglycerol + 0.113326 L-Methionine + 0.101714 Magnesium + 0.000266 Menaquinol 7 + 0.016164 NAD+ + 0.000934 NADP+ + 0.000216 NADPH + 0.101817 Peptidoglycan subunit of Bacillus subtilis + 0.000176 Phosphatidylglycerol B subtils + 0.175939 L-Phenylalanine + 0.000918 Diphosphate + 0.160642 L-Proline + 0.00056 Phosphatidylethanolamine B subtilis + 0.216213 L-Serine + 6.6e-05 Triglucosyl 1 2 diacylglycerol + 0.003112 Minor teichoic acid acetylgalactosamine glucose phosphate n30 + 0.186317 L-Threonine + 0.054336 L-Tryptophan + 0.110824 L-Tyrosine + 0.041501 UTP + 0.306734 L-Valine => 104.997 ADP + 105 H+ + 104.986 Phosphate in the cytosol. B subtilis biomass  demand, no gene assigned.

Glycerolipid metabolism
- D-Glyceraldehyde + H+ + NADPH => Glycerol + NADP+ in the cytosol. Alcohol dehydrogenase  glycerol  NADP (EC 1.1.1.372, 1.1.1.72, 1.1.1.21, 1.1.1.2), encoded by akrN [BSU09530] or iolS [BSU39780]. Closed in the default model.

Oxidative Phosphorylation
- ADP [cytosol] + 4 H+ [extracellular space] + Phosphate [cytosol] => ATP [cytosol] + H2O [cytosol] + 3 H+ [cytosol]. ATP synthase (four protons for one ATP) (EC 3.6.3.14), encoded by atpI [BSU36880] and atpB [BSU36870] and atpE [BSU36860] and atpF [BSU36850] and atpH [BSU36840] and atpA [BSU36830] and atpG [BSU36820] and atpD [BSU36810] and atpC [BSU36800].
- H+ + NADPH + Oxidized thioredoxin => NADP+ + Reduced thioredoxin in the cytosol. Thioredoxin reductase (NADPH) (EC 1.8.1.9, 1.6.4.5), encoded by trxB [BSU34790] or trxBB [BSU32110] or ffoR [BSU03270].

Nucleotide Metabolism
- ATP + Ammonium + UTP => ADP + CTP + 2 H+ + Phosphate in the cytosol. CTP synthase  NH3 (EC 6.3.4.2), encoded by pyrG [BSU37150].
- Ammonium + Thymine => 5-Methylcytosine + H2O + H+ in the cytosol. 5-Methylcytosine aminohydrolase (EC 3.5.4.1), encoded by tadA [BSU00180].

ROS Detoxification
- 2 Hydrogen peroxide => 2 H2O + O2 in the cytosol. Catalase (EC 1.11.1.21, 1.11.1.6), encoded by katA [BSU08820] or katE [BSU39050] or katX [BSU38630].

Cholesterol metabolism
- Farnesyl diphosphate + Isopentenyl diphosphate => Geranylgeranyl diphosphate + Diphosphate in the cytosol. Farnesyltranstransferase (EC 2.5.1.29), no gene assigned.

Purine metabolism
- ATP + Deoxyguanosine => ADP + DGMP + H+ in the cytosol. Deoxyguanosine kinase (EC 2.7.1.74, 2.7.1.145, 2.7.1.113), encoded by dgk [BSU00150].
- ATP + Deoxyadenosine => ADP + DAMP + H+ in the cytosol. Deoxyadenosine kinase (EC 2.7.1.74, 2.7.1.145, 2.7.1.76), encoded by dck [BSU00140]. Closed in the default model.

Terpenoid backbone biosynthesis
- Geranylgeranyl diphosphate + Isopentenyl diphosphate => All trans Pentaprenyl diphosphate + Diphosphate in the cytosol. Geranylgeranyltranstransferase (EC 2.5.1.81), no gene assigned.
- Isopentenyl diphosphate + All trans Pentaprenyl diphosphate => All trans Hexaprenyl diphosphate + Diphosphate in the cytosol. Trans pentaprenyltranstransferase (EC 2.5.1.-), no gene assigned.

Folate biosynthesis
- Dihydroneopterin => 2 Amino 4 hydroxy 6 hydroxymethyl 7 8 dihydropteridine + Glycolaldehyde in the cytosol. Dihydroneopterin aldolase, encoded by folB [BSU00780].

Butanoate metabolism
- CO2 + H2O => H+ + Bicarbonate in the cytosol. HCO3 equilibration reaction (EC 4.2.1.1), no gene assigned.

Teichoic acid biosynthesis
- CTP + Glycerol 3-phosphate + H+ => CDPglycerol + Diphosphate in the cytosol. Glycerol-3-phosphate cytidylyltransferase (EC 2.7.7.39), encoded by tagD [BSU35740].
- All trans Hexaprenyl diphosphate + Isopentenyl diphosphate => All-trans-Heptaprenyl diphosphate + Diphosphate in the cytosol. Trans-hexaprenyltranstransferase (EC 2.5.1.-), encoded by hepS [BSU22760] and hepT [BSU22740].

Glycerophospholipid metabolism
- Dihydroxyacetone phosphate + H+ + NADH => Glycerol 3-phosphate + NAD+ in the cytosol. Glycerol 3 phosphate dehydrogenase  NAD (EC 1.1.1.8, 1.1.1.94), encoded by gpsA [BSU22830].

Glutamate metabolism
- ATP + L-Glutamate + Ammonium => ADP + L-Glutamine + H+ + Phosphate in the cytosol. Glutamine synthetase (EC 6.3.1.2), encoded by glnA [BSU17460].
- L-Glutamate + H2O + NAD+ => 2-Oxoglutarate + H+ + NADH + Ammonium in the cytosol. Glutamate dehydrogenase  NAD (EC 1.4.1.3, 1.4.1.2, 1.4.1.4), encoded by gudB [BSU22960] or rocG [BSU37790].

Glyoxylate and dicarboxylate metabolism
- Glycolate + O2 => Glyoxylate + Hydrogen peroxide in the cytosol. Glycolate oxidase (EC 1.1.3.15), encoded by glcD [BSU28680]. Closed in the default model.
- Glyoxylate + H2O + NAD+ => 2 H+ + NADH + Oxalate in the cytosol. Glyoxylate oxidase, encoded by dhaS [BSU19310] or aldY [BSU38830] or aldX [BSU39860]. Closed in the default model.

Pyrimidine metabolism
- Cytosine + Alpha-D-Ribose 1-phosphate => Cytidine + Phosphate in the cytosol. Pyrimidine-nucleoside phosphorylase (cytosine) (EC 2.4.2.2), encoded by pdp [BSU39400].

Nucleotides
- ATP + H+ + Sulfate => Adenosine 5'-phosphosulfate + Diphosphate in the cytosol. Sulfate adenylyltransferase (EC 2.7.7.4), encoded by sat [BSU15590].

Carbohydrates and related molecules
- FADH2 [cytosol] + 2 H+ [extracellular space] + Menaquinone 7 [cytosol] => FAD [cytosol] + 2 H+ [cytosol] + Menaquinol 7 [cytosol]. Succinate dehydrogenase, encoded by sdhC [BSU28450] and sdhA [BSU28440] and sdhB [BSU28430].

Phosphate and sulfur
- 4 H+ + 3 NADPH + Sulfite => 3 H2O + Hydrogen sulfide + 3 NADP+ in the cytosol. Sulfite reductase  NADPH2 (EC 1.8.1.2), encoded by cysI [BSU33430] or cysJ [BSU33440].

Aminosugars metabolism
- UDP-N-acetyl-D-glucosamine => UDP N acetyl D galactosamine in the cytosol. UDP N acetylglucosamine 4 epimerase (EC 5.1.3.7, 5.1.3.2), encoded by ytcB [BSU30870] or galE [BSU38860].